Arginine and Proline Metabolism in Escherichia coli str. K-12 substr. MG1655
Subsystem of iML1515_TFA (SchubertP/DeleteriousGenes), a genome-scale metabolic model of Escherichia coli str. K-12 substr. MG1655. It holds 44 reactions and 41 genes.
The model file names no subsystems; reactions are grouped by the subsystem or pathway that their identifiers have in BiGG, VMH, KEGG or MetaCyc, so a group may be only a fragment of its pathway.

1. Adenosylmethionine decarboxylase (ADMDC), EC 4.1.1.50
   S-Adenosyl-L-methionine + H+ → S-Adenosylmethioninamine + CO2 + flux forward coupling for R_ADMDC  (cytosol)
   Genes: speD
   Rhea 15981, 15982; KEGG R00178; MetaNetX MNXR95455

2. Spermidine synthase (SPMS), EC 2.5.1.16
   S-Adenosylmethioninamine + Putrescine → 5-Methylthioadenosine + H+ + Spermidine + flux forward coupling for R_SPMS  (cytosol)
   Genes: speE
   Rhea 12721, 12722; KEGG R01920; MetaNetX MNXR95860

3. Methylthioadenosine nucleosidase (MTAN), EC 3.2.2.16, 3.2.2.9
   5-Methylthioadenosine + H2O → 5-Methylthio-D-ribose + Adenine + flux forward coupling for R_MTAN  (cytosol)
   Genes: mtn
   Rhea 13617, 13618; KEGG R01401; MetaNetX MNXR101744

4. Glutathionylspermidine synthetase (GSPMDS), EC 6.3.1.8, 6.3.1.9
   ATP + Reduced glutathione + Spermidine → ADP + Glutathionylspermidine + H+ + Phosphate + flux forward coupling for R_GSPMDS  (cytosol)
   Genes: gss
   Rhea 21272, 21273; KEGG R01917; MetaNetX MNXR100438

5. Glutathionylspermidine amidase (GSPMDA), EC 3.5.1.-, 3.5.1.78
   Glutathionylspermidine + H2O → Reduced glutathione + Spermidine + flux forward coupling for R_GSPMDA  (cytosol)
   Genes: gss
   Rhea 17173, 17174; KEGG R01918; MetaNetX MNXR100437

6. Spermidine acetyltransferase (SPMDAT1), EC 2.3.1.57
   Acetyl-CoA + Spermidine → N1-Acetylspermidine + CoA + H+ + flux forward coupling for R_SPMDAT1  (cytosol)
   Genes: speG
   Rhea 28150, 28151; MetaNetX MNXR104491

7. Spermidine acetyltransferase (N8) (SPMDAT2), EC 2.3.1.57, 2.6.1.29
   Acetyl-CoA + Spermidine → CoA + H+ + N8-Acetylspermidine + flux forward coupling for R_SPMDAT2  (cytosol)
   Genes: speG
   Rhea 28270, 28271; MetaNetX MNXR104492

8. Aminopropylcadaverine synthase (APCS), EC 2.5.1.16
   1,5-Diaminopentane + S-Adenosylmethioninamine → 5-Methylthioadenosine + H+ + N-3-aminopropyl-1,5-diaminopentane + flux forward coupling for R_APCS  (cytosol)
   Genes: speE
   Rhea 33387, 33388; KEGG R08359; MetaNetX MNXR95867

9. Carbamoyl-phosphate synthase (glutamine-hydrolysing) (CBPS), EC 6.3.5.5
   2 ATP + L-Glutamine + H2O + Bicarbonate → 2 ADP + Carbamoyl phosphate + L-Glutamate + 2 H+ + Phosphate + flux forward coupling for R_CBPS  (cytosol)
   Genes: carA and carB
   Rhea 18633, 18634; KEGG R00575; MetaNetX MNXR96485

10. Ornithine carbamoyltransferase (OCBT), EC 2.1.3.3
   Carbamoyl phosphate + Ornithine → L-Citrulline + H+ + Phosphate + flux forward coupling for R_OCBT  (cytosol)
   Genes: argI or argF
   Rhea 19513, 19514; KEGG R01398; MetaNetX MNXR102137

11. Argininosuccinate synthase (ARGSS), EC 6.3.4.5
   L-Aspartate + ATP + L-Citrulline → AMP + N(omega)-(L-Arginino)succinate + H+ + Diphosphate + flux forward coupling for R_ARGSS  (cytosol)
   Genes: argG
   Rhea 10932, 10933; KEGG R01954; MetaNetX MNXR138060

12. Argininosuccinate lyase (ARGSL), EC 4.3.2.1
   N(omega)-(L-Arginino)succinate → L-Arginine + Fumarate + flux forward coupling for R_ARGSL  (cytosol)
   Genes: argH
   Rhea 24020, 24021; KEGG R01086; MetaNetX MNXR138059

13. Arginine decarboxylase (ARGDC), EC 4.1.1.19
   L-Arginine + H+ → Agmatine + CO2 + flux forward coupling for R_ARGDC  (cytosol)
   Genes: adiA
   Rhea 17641, 17642; KEGG R00566; MetaNetX MNXR95940

14. Agmatinase (AGMT), EC 3.5.3.11
   Agmatine + H2O → Putrescine + Urea + flux forward coupling for R_AGMT  (cytosol)
   Genes: speB
   Rhea 13929, 13930; KEGG R01157; MetaNetX MNXR95554

15. Putrescine Transaminase (PTRCTA), EC 2.6.1.29, 2.6.1.82
   2-Oxoglutarate + Putrescine → 4-Aminobutanal + L-Glutamate + flux forward coupling for R_PTRCTA  (cytosol)
   Genes: patA
   Rhea 23816, 23817; KEGG R01155; MetaNetX MNXR103337

16. Aminobutyraldehyde dehydrogenase (ABUTD), EC 1.2.1.-, 1.2.1.19, 1.2.1.3
   4-Aminobutanal + H2O + NAD+ → 4-Aminobutanoate + 2 H+ + NADH + flux forward coupling for R_ABUTD  (cytosol)
   Genes: patD
   Rhea 19105, 19106; KEGG R02549; MetaNetX MNXR95191

17. 4-aminobutyrate transaminase (ABTA), EC 2.6.1.19
   4-Aminobutanoate + 2-Oxoglutarate → L-Glutamate + Succinic semialdehyde + flux forward coupling for R_ABTA  (cytosol)
   Genes: gabT or puuE
   Rhea 23352, 23353; KEGG R01648; MetaNetX MNXR95186

18. Glutamate 5-kinase (GLU5K), EC 2.7.2.11
   ATP + L-Glutamate → ADP + L-Glutamate 5-phosphate + flux forward coupling for R_GLU5K  (cytosol)
   Genes: proB
   Rhea 14877, 14878; KEGG R00239; MetaNetX MNXR100277

19. Glutamate-5-semialdehyde dehydrogenase (G5SD), EC 1.2.1.41
   L-Glutamate 5-phosphate + H+ + NADPH → L-Glutamate 5-semialdehyde + NADP+ + Phosphate + flux forward coupling for R_G5SD  (cytosol)
   Genes: proA
   Rhea 19541, 19542; KEGG R03313; MetaNetX MNXR99896

20. L-glutamate 5-semialdehyde dehydratase (spontaneous) (G5SADs)
   L-Glutamate 5-semialdehyde → 1-Pyrroline-5-carboxylate + H2O + H+ + flux forward coupling for R_G5SADs  (cytosol)
   Genes: none (spontaneous)
   Rhea 28234, 28235; KEGG R03314; MetaNetX MNXR99897

21. 1-pyrroline-5-carboxylate dehydrogenase (P5CD), EC 1.2.1.88, 1.5.1.12
   1-Pyrroline-5-carboxylate + 2 H2O + NAD+ → L-Glutamate + H+ + NADH + flux forward coupling for R_P5CD  (cytosol)
   Genes: putA
   Rhea 16417, 16418; KEGG R00707; MetaNetX MNXR102301

22. N-acetylglutamate synthase (ACGS), EC 2.3.1.1
   Acetyl-CoA + L-Glutamate → N-Acetyl-L-glutamate + CoA + H+ + flux forward coupling for R_ACGS  (cytosol)
   Genes: argA
   Rhea 24292, 24293; KEGG R00259; MetaNetX MNXR95259

23. Acetylglutamate kinase (ACGK), EC 2.7.2.8
   N-Acetyl-L-glutamate + ATP → N-Acetyl-L-glutamyl 5-phosphate + ADP + flux forward coupling for R_ACGK  (cytosol)
   Genes: argB
   Rhea 14629, 14630; KEGG R02649; MetaNetX MNXR95256

24. N-acetyl-g-glutamyl-phosphate reductase (rev) (AGPR_REV), EC 1.2.1.38
   N-Acetyl-L-glutamyl 5-phosphate + H+ + NADPH → N-Acetyl-L-glutamate 5-semialdehyde + NADP+ + Phosphate + flux reverse coupling for R_AGPR  (cytosol)
   Genes: argC
   Rhea 21588, 21589; KEGG R03443; MetaNetX MNXR95530

25. N-acetyl-g-glutamyl-phosphate reductase (AGPR), EC 1.2.1.38
   N-Acetyl-L-glutamate 5-semialdehyde + NADP+ + Phosphate → N-Acetyl-L-glutamyl 5-phosphate + H+ + NADPH + flux forward coupling for R_AGPR  (cytosol)
   Genes: argC
   Rhea 21588, 21589; KEGG R03443; MetaNetX MNXR95530

26. Acetylornithine transaminase (rev) (ACOTA_REV), EC 2.6.1.11
   N-Acetyl-L-glutamate 5-semialdehyde + L-Glutamate → N2-Acetyl-L-ornithine + 2-Oxoglutarate + flux reverse coupling for R_ACOTA  (cytosol)
   Genes: astC or argD or gabT or puuE
   Rhea 18049, 18050; KEGG R02283; MetaNetX MNXR95388

27. Acetylornithine deacetylase (ACODA), EC 3.5.1.14, 3.5.1.16
   N2-Acetyl-L-ornithine + H2O → Acetate + Ornithine + flux forward coupling for R_ACODA  (cytosol)
   Genes: argE
   Rhea 15941, 15942; KEGG R00669; MetaNetX MNXR95377

28. Ornithine Decarboxylase (ORNDC), EC 4.1.1.17
   H+ + Ornithine → CO2 + Putrescine + flux forward coupling for R_ORNDC  (cytosol)
   Genes: speC or speF
   Rhea 22964, 22965; KEGG R00670; MetaNetX MNXR102209

29. Acetylornithine transaminase (ACOTA), EC 2.6.1.11
   N2-Acetyl-L-ornithine + 2-Oxoglutarate → N-Acetyl-L-glutamate 5-semialdehyde + L-Glutamate + flux forward coupling for R_ACOTA  (cytosol)
   Genes: astC or argD or gabT or puuE
   Rhea 18049, 18050; KEGG R02283; MetaNetX MNXR95388

30. Succinylornithine transaminase (SOTA), EC 2.6.1.81
   2-Oxoglutarate + N2-Succinyl-L-ornithine → L-Glutamate + N2-Succinyl-L-glutamate 5-semialdehyde + flux forward coupling for R_SOTA  (cytosol)
   Genes: astC
   Rhea 16953, 16954; KEGG R04217; MetaNetX MNXR104477

31. Succinylglutamic semialdehyde dehydrogenase (SGSAD), EC 1.2.1.71
   H2O + NAD+ + N2-Succinyl-L-glutamate 5-semialdehyde → 2 H+ + NADH + N2-Succinyl-L-glutamate + flux forward coupling for R_SGSAD  (cytosol)
   Genes: astD
   Rhea 10812, 10813; KEGG R05049; MetaNetX MNXR104368

32. Succinylglutamate desuccinylase (SGDS), EC 3.5.1.96
   H2O + N2-Succinyl-L-glutamate → L-Glutamate + Succinate + flux forward coupling for R_SGDS  (cytosol)
   Genes: astE
   Rhea 15169, 15170; KEGG R00411; MetaNetX MNXR104362

33. Pyrroline-5-carboxylate reductase (P5CR), EC 1.5.1.2
   1-Pyrroline-5-carboxylate + 2 H+ + NADPH → NADP+ + L-Proline + flux forward coupling for R_P5CR  (cytosol)
   Genes: proC
   Rhea 14109, 14110; KEGG R01251; MetaNetX MNXR102302

34. Proline dehydrogenase (q8) (PROD3)
   L-Proline + Ubiquinone-8 → 1-Pyrroline-5-carboxylate + H+ + Ubiquinol-8 + flux forward coupling for R_PROD3  (cytosol)
   Genes: putA

35. Succinate-semialdehyde dehydrogenase (NAD) (SSALx), EC 1.2.1.16, 1.2.1.24
   H2O + NAD+ + Succinic semialdehyde → 2 H+ + NADH + Succinate + flux forward coupling for R_SSALx  (cytosol)
   Genes: sad
   Rhea 13217, 13218; KEGG R00713; MetaNetX MNXR104540

36. Succinate-semialdehyde dehydrogenase (NADP) (SSALy), EC 1.2.1.16, 1.2.1.79
   H2O + NADP+ + Succinic semialdehyde → 2 H+ + NADPH + Succinate + flux forward coupling for R_SSALy  (cytosol)
   Genes: sad or gabD
   Rhea 13213, 13214; KEGG R00714; MetaNetX MNXR104541

37. Gamma-hydroxybutyrate dehydrogenase (NADH) (GHBDHx), EC 1.1.1.61
   H+ + NADH + Succinic semialdehyde → Gamma-hydroxybutyrate + NAD+ + flux forward coupling for R_GHBDHx  (cytosol)
   Genes: yihU
   Rhea 23948, 23949; KEGG R01644; MetaNetX MNXR100140

38. Gamma-hydroxybutyrate dehydrogenase (NADH) (rev) (GHBDHx_REV), EC 1.1.1.61
   Gamma-hydroxybutyrate + NAD+ → H+ + NADH + Succinic semialdehyde + flux reverse coupling for R_GHBDHx  (cytosol)
   Genes: yihU
   Rhea 23948, 23949; KEGG R01644; MetaNetX MNXR100140

39. Arginine succinyltransferase (AST), EC 2.3.1.109
   L-Arginine + Succinyl-CoA → CoA + H+ + N2-Succinyl-L-arginine + flux forward coupling for R_AST  (cytosol)
   Genes: astA
   Rhea 15185, 15186; KEGG R00832; MetaNetX MNXR96115

40. Succinylarginine dihydrolase (SADH), EC 3.5.3.23
   2 H2O + 2 H+ + N2-Succinyl-L-arginine → CO2 + 2 Ammonium + N2-Succinyl-L-ornithine + flux forward coupling for R_SADH  (cytosol)
   Genes: astB
   Rhea 19533, 19534; KEGG R04189; MetaNetX MNXR104239

41. Argininosuccinate lyase (rev) (ARGSL_REV), EC 4.3.2.1
   L-Arginine + Fumarate → N(omega)-(L-Arginino)succinate + flux reverse coupling for R_ARGSL  (cytosol)
   Genes: argH
   Rhea 24020, 24021; KEGG R01086; MetaNetX MNXR138059

42. Ornithine carbamoyltransferase (rev) (OCBT_REV), EC 2.1.3.3
   L-Citrulline + H+ + Phosphate → Carbamoyl phosphate + Ornithine + flux reverse coupling for R_OCBT  (cytosol)
   Genes: argI or argF
   Rhea 19513, 19514; KEGG R01398; MetaNetX MNXR102137

43. Arginine decarboxylase (ARGDCpp), EC 4.1.1.19
   L-Arginine [periplasm] + H+ [periplasm] → Agmatine [periplasm] + CO2 [periplasm] + flux forward coupling for R_ARGDCpp [cytosol]
   Genes: speA
   Rhea 17641, 17642; KEGG R00566; MetaNetX MNXR95940

44. Aminopeptidase (pro-gly) (AMPTASEPG)
   H2O + L-Prolinylglycine → Glycine + L-Proline + flux forward coupling for R_AMPTASEPG  (cytosol)
   Genes: pepB or pepN or pepA or pepD
   Rhea 28799, 28800; MetaNetX MNXR95829